# Phospholipid Biosynthesis CL(15:0/10:0(3-OH)/15:0/10:0(3-OH)) (SMP0001959, PW001945)

Organism: Escherichia coli
Category: Metabolite Pathway / Metabolic

## Summary
Phospholipids are membrane components in E. coli. The major phospholipids of E. coli are phosphatidylethanolamine, phosphatidylglycerol, and cardiolipin. All phospholipids contain sn-glycerol-3-phosphate esterified with fatty acids at the sn-1 and sn-2 positions. The reaction starts from a glycerone phosphate (dihydroxyacetone phosphate) produced in glycolysis. The glycerone phosphate is transformed into an sn-glycerol 3-phosphate (glycerol 3 phosphate) by NADPH-driven glycerol-3-phosphate dehydrogenase. sn-Glycerol 3-phosphate is transformed to a 1-acyl-sn-glycerol 3-phosphate (lysophosphatidic acid). This can be achieved by an sn-glycerol-3-phosphate acyltransferase that interacts either with a long-chain acyl-CoA or with an acyl-[acp]. The 1-acyl-sn-glycerol 3-phosphate is transformed into a 1,2-diacyl-sn-glycerol 3-phosphate (phosphatidic acid) through a 1-acylglycerol-3-phosphate O-acyltransferase. This compound is then converted into a CPD-diacylglycerol through a CTP phosphatidate cytididyltransferase. CPD-diacylglycerol can be transformed either into an L-1-phosphatidylserine or an L-1-phosphatidylglycerol-phosphate through a phosphatidylserine synthase or a phosphatidylglycerophosphate synthase, respectively. The L-1-phosphatidylserine transforms into L-1-phosphatidylethanolamine through a phosphatidylserine decarboxylase. On the other hand, L-1-phosphatidylglycerol-phosphate gets transformed into an L-1-phosphatidyl-glycerol through a phosphatidylglycerophosphatase. These 2 products combine to produce a cardiolipin and an ethanolamine. The L-1 phosphatidyl-glycerol can also interact with cardiolipin synthase resulting in a glycerol and a cardiolipin.

## Steps
1. Water + 2 PGP(10:0(3-OH)/15:0) => 2 PG(10:0(3-OH)/15:0) + Phosphate; catalysed by phosphatidylglycerophosphatase (pgpB, pgpA); EC 3.1.3.27
2. Dihydroxyacetone phosphate + Hydrogen Ion + NADPH => NADP + Glycerol 3-phosphate; catalysed by glycerol-3-phosphate dehydrogenase (aerobic) (gpsA); EC 1.1.1.94
3. Acyl carrier protein (acpP) + Glycerol 3-phosphate => Acyl carrier protein (acpP) + LPA(18:1(9Z)/0:0); catalysed by Glycerol-3-phosphate acyltransferase (plsB)
4. LPA(18:1(9Z)/0:0) + Stearoyl-CoA => Coenzyme A + DG(19:1(9Z)/18:1(9Z)/0:0); catalysed by 1-acyl-sn-glycerol-3-phosphate acyltransferase (plsC)
5. Acyl carrier protein (acpP) + LPA(18:1(9Z)/0:0) => Acyl carrier protein (acpP) + DG(19:1(9Z)/18:1(9Z)/0:0); catalysed by 1-acyl-sn-glycerol-3-phosphate acyltransferase (plsC)
6. Octadecenoyl-CoA (N-C18:1CoA) + Glycerol 3-phosphate => Coenzyme A + LPA(18:1(9Z)/0:0); catalysed by Glycerol-3-phosphate acyltransferase (plsB)
7. Cytidine triphosphate + Hydrogen Ion + 2 DG(15:0/10:0(3-OH)/0:0) => Pyrophosphate + 2 CDP-DG(15:0/10:0(3-OH)); catalysed by Phosphatidate cytidylyltransferase (cdsA)
8. Glycerol 3-phosphate + 2 CDP-DG(15:0/10:0(3-OH)) => Cytidine monophosphate + Hydrogen Ion + 2 PGP(15:0/10:0(3-OH)); catalysed by CDP-diacylglycerol--glycerol-3-phosphate 3-phosphatidyltransferase (pgsA)
9. Water + 2 PGP(15:0/10:0(3-OH)) => 2 PG(15:0/10:0(3-OH)) + Phosphate; catalysed by phosphatidylglycerophosphatase (pgpB, pgpA)
10. 2 PG(15:0/10:0(3-OH)) => Glycerol + CL(15:0/10:0(3-OH)/15:0/10:0(3-OH)); catalysed by cardiolipin synthase (clsB, clsA)

## Linked pathways
glycolysis and pyruvate dehydrogenase (SMP00807)

## Proteins
1-acyl-sn-glycerol-3-phosphate acyltransferase (plsC, P26647); Cardiolipin synthase (clsA, P0A6H8); Glycerol-3-phosphate dehydrogenase [NAD(P)+] (gpsA, P0A6S7); Phosphatidylglycerophosphatase A (pgpA, P18200); Putative cardiolipin synthase ybhO (clsB, P0AA84); Acyl carrier protein (acpP, P0A6A8); Glycerol-3-phosphate acyltransferase (plsB, P0A7A7); CDP-diacylglycerol--glycerol-3-phosphate 3-phosphatidyltransferase (pgsA, P0ABF8); Phosphatidate cytidylyltransferase (cdsA, P0ABG1); Phosphatidylglycerophosphatase B (pgpB, P0A924)

## Metabolites
CDP-DG(15:0/10:0(3-OH)); CL(15:0/10:0(3-OH)/15:0/10:0(3-OH)); Coenzyme A; Cytidine monophosphate; Cytidine triphosphate; DG(15:0/10:0(3-OH)/0:0); DG(19:1(9Z)/18:1(9Z)/0:0); Dihydroxyacetone phosphate; Glycerol; Glycerol 3-phosphate; Hydrogen Ion; LPA(18:1(9Z)/0:0); NADP; NADPH; Octadecenoyl-CoA (N-C18:1CoA); PG(10:0(3-OH)/15:0); PG(15:0/10:0(3-OH)); PGP(10:0(3-OH)/15:0); PGP(15:0/10:0(3-OH)); Phosphate; Pyrophosphate; Stearoyl-CoA; Water

## References
PMID 26443744, PMID 8041620, PMID 9278503, PMID 16738553, PMID 10074094, PMID 6251087, PMID 6997313, PMID 1557036, PMID 2995358, PMID 2002065, PMID 9205837, PMID 3042771, PMID 7610040, PMID 3003065, PMID 8195097, PMID 9097040, PMID 2846511, PMID 8940025